One subsystem of Genome-scale model of Yarrowia lipolytica W29 (yhong075-sketch/iyali26_gem), a genome-scale metabolic model of Yarrowia lipolytica: 9 reactions.

reaction | equation | compartment | EC | gene rule | PMID
H2O transport, cytoplasm-mitochondrial membrane | H2O [cytoplasm] ⇌ H2O [mitochondrial membrane] | several | - | - | -
carbon dioxide transport, cytoplasm-mitochondrial membrane | carbon dioxide [cytoplasm] ⇌ carbon dioxide [mitochondrial membrane] | several | - | - | -
palmitoleoyl-CoA transport, cytoplasm-mitochondrial membrane | palmitoleoyl-CoA [cytoplasm] ⇌ palmitoleoyl-CoA [mitochondrial membrane] | several | - | - | -
oleoyl-CoA transport, cytoplasm-mitochondrial membrane | oleoyl-CoA [cytoplasm] ⇌ oleoyl-CoA [mitochondrial membrane] | several | - | - | -
palmitate transport, mitochondrial membrane-cytoplasm | palmitate [mitochondrial membrane] ⇌ palmitate [cytoplasm] | several | - | - | -
stearate transport, mitochondrial membrane-cytoplasm | stearate [mitochondrial membrane] ⇌ stearate [cytoplasm] | several | - | - | -
coenzyme A transport, mitochondrial membrane-cytoplasm | coenzyme A [mitochondrial membrane] ⇌ coenzyme A [cytoplasm] | several | - | - | -
diglyceride transport, mitochondrial membrane-cytoplasm | diglyceride [mitochondrial membrane] ⇌ diglyceride [cytoplasm] | several | - | - | -
linoleoyl-CoA transport, cytoplasm-mitochondrial membrane | linoleoyl-CoA [cytoplasm] ⇌ linoleoyl-CoA [mitochondrial membrane] | several | - | - | -

Subsystem: Transport, mitochondrial membrane